AGORA 1.03 Pseudoflavonifractor capillosus strain ATCC 29799, a genome-scale metabolic model of Pseudoflavonifractor capillosus strain ATCC 29799: subsystems with one or two reactions

1. 4-Nitrophenyl phosphate phosphohydrolase
   4-nitrophenyl phosphate(2-) + H2O -> H+ + phosphate + 4-Hydroxynitrobenzene, p-Nitrophenol  (cytosol)
   Genes: 411467.6.peg.127 and 411467.6.peg.2613
Subsystem: Aminobenzoate degradation

1. 2-Aminoadipate 6-semialdehyde, EC 1.2.1.31, 1.4.1.18
   L-allysine -> H2O + H+ + 1-piperideine-6-carboxylate  (cytosol)
Subsystem: Tropane, piperidine and pyridine alkaloid biosynthesis

1. Aminobutyraldehyde Dehydrogenase, EC 1.2.1.-, 1.2.1.19, 1.2.1.3
   4-Aminobutanal + H2O + NAD+ -> 4-Aminobutanoate + 2 H+ + NADH  (cytosol)
   Genes: 411467.6.peg.2665 or 411467.6.peg.437
2. 4-Aminobutyraldehyde:nad[c]+ oxidoreductase
   4-Aminobutanal + H2O + NADP+ <-> 4-Aminobutanoate + 2 H+ + NADPH  (cytosol)
   Genes: 411467.6.peg.2665 or 411467.6.peg.437
Subsystem: beta-Alanine metabolism

1. Acetyl Coenzyme A Acp Transacylase, EC 2.3.1.-, 2.3.1.179, 2.3.1.180
   acyl carrier protein + Acetyl-CoA <-> Acetyl-ACP + CoA  (cytosol)
   Genes: 411467.6.peg.3262 and 411467.6.peg.3266
2. Malonyl Coenzyme A-Acp Transacylase, EC 2.3.1.-, 2.3.1.0, 2.3.1.39
   acyl carrier protein + Malonyl-CoA <-> CoA + Malonyl-[acyl-carrier protein]  (cytosol)
   Genes: 411467.6.peg.3264
Subsystem: Fatty acid oxidation

1. S-adenosylmethione:2-demthylmenaquinone methyltransferase (menaquinone 8)
   2-Demethylmenaquinone 8 + S-Adenosyl-L-methionine <-> S-Adenosyl-L-homocysteine + H+ + Menaquinone 8  (cytosol)
   Genes: 411467.6.peg.3624
2. 2-heptaprenyl-1,4-naphthoquinone methyltransferase (EC 2.1.1.163)
   S-Adenosyl-L-methionine + Demethylphylloquinone <-> S-Adenosyl-L-homocysteine + H+ + phylloquinone  (cytosol)
   Genes: 411467.6.peg.3624
Subsystem: Ubiquinone and other terpenoid-quinone biosynthesis

1. Alanyl Aminopeptidase (Cys-Gly), EC 3.4.11.1, 3.4.11.2, 3.4.11.23
   L-cysteinylglycine + H2O -> L-cysteine + Glycine  (cytosol)
   Genes: 411467.6.peg.2262 or 411467.6.peg.3292 or 411467.6.peg.383
Subsystem: Glutathione metabolism

1. biotin-[acetyl-CoA-carboxylase] ligase, irreversible
   Biotinyl-5-AMP + Diphosphate -> ATP + Biotin + H+  (cytosol)
   Genes: 411467.6.peg.415
2. biotin-carboxyl-carrier-protein:carbon-dioxide ligase (ADP-forming)
   Holocarboxylase (biotin covalent bound to Lys residue of apoC) + ATP + Bicarbonate -> ADP + Carboxybiotin-carboxyl-carrier protein + H+ + phosphate  (cytosol)
   Genes: 411467.6.peg.3269 and 411467.6.peg.3270 and 411467.6.peg.415
Subsystem: Biotin metabolism

1. carbamate hydro-lyase
   Carbamate + 2 H+ <-> CO2 + Ammonium  (cytosol)
Subsystem: Nitrogen metabolism

1. 4-carboxymuconolactone decarboxylase, EC 4.1.1.44
   2-Carboxy-2,5-dihydro-5-oxofuran-2-acetate + H+ -> 5-Oxo-4,5-dihydrofuran-2-acetate + CO2  (cytosol)
   Genes: 411467.6.peg.3413
Subsystem: Benzoate degradation

1. glutamyl-tRNA reductase, EC 1.2.1.70
   L-Glutamyl-tRNA(Glu) + H+ + NADPH -> L-Glutamate 1-semialdehyde + NADP+ + tRNA (Glu)  (cytosol)
   Genes: 411467.6.peg.886
2. Glutamyl-tRNA synthetase, EC 6.1.1, 6.1.1.17, 6.1.1.24
   ATP + L-glutamate(1-) + tRNA (Glu) -> AMP + L-Glutamyl-tRNA(Glu) + Diphosphate  (cytosol)
   Genes: 411467.6.peg.3023
Subsystem: tRNA Charging

1. Carboxylic Acid Dissociation
   CO2 + H2O <-> H+ + Bicarbonate  (cytosol)
Subsystem: Miscellaneous

1. Inorganic Diphosphatase, EC 3.6.1.1
   H2O + Diphosphate -> H+ + 2 phosphate  (cytosol)
   Genes: 411467.6.peg.1870
Subsystem: Oxidative phosphorylation

1. RE3351C
   5-Hydroxyisourate + H2O <-> (R)-Allantoin + CO2  (cytosol)
Subsystem: Others

1. Selenophosphate Synthase, EC 2.7.9.3
   ATP + H2O + Selenide -> AMP + phosphate + Selenophosphate  (cytosol)
   Genes: 411467.6.peg.3180
Subsystem: Selenoamino acid metabolism

1. sucrose hydrolyzing enzyme, EC 2.4.1.10, 2.4.1.4, 2.4.1.9
   H2O + Sucrose -> D-Fructose + D-glucose  (cytosol)
Subsystem: Plant polysaccharide degradation

1. hydrogen peroxide reductase (thioredoxin), EC 1.11.1.15, 1.11.1.16
   Hydrogen peroxide + Reduced thioredoxin -> 2 H2O + Oxidized thioredoxin  (cytosol)
   Genes: 411467.6.peg.3567
Subsystem: ROS detoxification

1. thiazole phosphate synthesis
   ATP + L-cysteine + 1-deoxy-D-xylulose 5-phosphate + L-tyrosine -> 4-Hydroxy-benzyl alcohol + 4-Methyl-5-(2-phosphoethyl)-thiazole + L-alanine + AMP + CO2 + H2O + H+ + Diphosphate  (cytosol)
   Genes: 411467.6.peg.1532 or 411467.6.peg.1943 or 411467.6.peg.2180 or 411467.6.peg.3551 or 411467.6.peg.85
2. Thiamin Pyrophosphokinase (Ec 2.7.6.2)
   ATP + Thiamin -> AMP + H+ + Thiamine diphosphate  (cytosol)
   Genes: 411467.6.peg.3272
Subsystem: Thiamine metabolism

1. Thioredoxin reductase (EC 1.8.1.9)
   H+ + NADPH + Oxidized thioredoxin <-> NADP+ + Reduced thioredoxin  (cytosol)
   Genes: 411467.6.peg.3568 or 411467.6.peg.410 or 411467.6.peg.971
Subsystem: Sulfur metabolism

1. tryptophan transaminase, EC 2.6.1.27
   2-Oxoglutarate + L-tryptophan <-> L-glutamate(1-) + Indolepyruvate  (cytosol)
   Genes: 411467.6.peg.1850
Subsystem: Tryptophan metabolism